# Metabolic pathways - Hydrogenophaga sp. BPS33 (part 6 of 10)
KEGG pathway hyn01100
Organism: Hydrogenophaga sp. BPS33 (Prokaryotes > Bacteria > Betaproteobacteria > Hydrogenophaga)
Derived from the reference map by orthology, which does not show that the pathway is active here.

## GABA (gamma-Aminobutyrate) shunt (module M00027, partly present)
(3) Succinate semialdehyde <=> Succinate. Succinate semialdehyde + NAD+ + H2O <=> Succinate + NADH + H+ (R00713, EC 1.2.1.16). Catalysed by succinate-semialdehyde dehydrogenase / glutarate-semialdehyde dehydrogenase: F9K07_01505, F9K07_03035, F9K07_03845, F9K07_07155, F9K07_12015. Alternatively: Succinate semialdehyde + NADP+ + H2O <=> Succinate + NADPH + H+ (R00714, EC 1.2.1.16, 1.2.1.79). Catalysed by succinate-semialdehyde dehydrogenase / glutarate-semialdehyde dehydrogenase: F9K07_01505, F9K07_03035, F9K07_03845, F9K07_07155, F9K07_12015.

## Methionine degradation (module M00035, partly present)
(1) L-Methionine <=> S-Adenosyl-L-methionine. Orthophosphate + Diphosphate + S-Adenosyl-L-methionine <=> ATP + L-Methionine + H2O (R00177, EC 2.5.1.6). Catalysed by S-adenosylmethionine synthetase: F9K07_25515.
(2) S-Adenosyl-L-methionine <=> S-Adenosyl-L-homocysteine. S-Adenosyl-L-methionine + DNA cytosine <=> S-Adenosyl-L-homocysteine + 5-Methylcytosine in DNA (R04858, EC 2.1.1.37). Catalysed by DNA (cytosine-5)-methyltransferase 1: F9K07_09340.
(3) S-Adenosyl-L-homocysteine <=> L-Homocysteine. S-Adenosyl-L-homocysteine + H2O <=> Adenosine + L-Homocysteine (R00192, EC 3.13.2.1). Catalysed by adenosylhomocysteinase: F9K07_04060.
(4) L-Serine + L-Homocysteine <=> L-Cystathionine. Reaction R01290. No gene is listed for this step.

## ADP-LDmanHep biosynthesis, sedoheptulose-7P => ADP-LDmanHep (module M00064, partly present)
(1) Sedoheptulose 7-phosphate <=> D-glycero-beta-D-manno-Heptose 7-phosphate (R05645, EC 5.3.1.28). Catalysed by D-sedoheptulose 7-phosphate isomerase: F9K07_27465.
(2) D-glycero-beta-D-manno-Heptose 7-phosphate <=> D-glycero-beta-D-manno-Heptose 1,7-bisphosphate. Reaction R05646. No gene is listed for this step.
(3) D-glycero-beta-D-manno-Heptose 1,7-bisphosphate <=> D-glycero-beta-D-manno-Heptose 1-phosphate. D-glycero-beta-D-manno-Heptose 1,7-bisphosphate + H2O <=> D-glycero-beta-D-manno-Heptose 1-phosphate + Orthophosphate (R05647, EC 3.1.3.82). Catalysed by D-glycero-D-manno-heptose 1,7-bisphosphate phosphatase: gmhB (F9K07_03820).
(4) D-glycero-beta-D-manno-Heptose 1-phosphate <=> ADP-D-glycero-beta-D-manno-heptose. ATP + D-glycero-beta-D-manno-Heptose 1-phosphate <=> Diphosphate + ADP-D-glycero-beta-D-manno-heptose (R05644, EC 2.7.7.70). Catalysed by D-glycero-beta-D-manno-heptose 1-phosphate adenylyltransferase: F9K07_17895.
(5) ADP-D-glycero-beta-D-manno-heptose <=> ADP-L-glycero-beta-D-manno-heptose. Reaction R05176. No gene is listed for this step.

## C1-unit interconversion, prokaryotes (module M00140, partly present)
(1) Tetrahydrofolate <=> 5,10-Methylenetetrahydrofolate. Reaction R00945 (F9K07_18920), as in step 1 of module M00346.
(2) 5,10-Methylenetetrahydrofolate <=> 5,10-Methenyltetrahydrofolate. 5,10-Methylenetetrahydrofolate + NADP+ <=> 5,10-Methenyltetrahydrofolate + NADPH (R01220, EC 1.5.1.5). Catalysed by methylenetetrahydrofolate dehydrogenase (NADP+) / methenyltetrahydrofolate cyclohydrolase: folD (F9K07_13210).
(3) 5,10-Methenyltetrahydrofolate <=> 10-Formyltetrahydrofolate. 5,10-Methenyltetrahydrofolate + H2O <=> 10-Formyltetrahydrofolate + H+ (R01655, EC 3.5.4.9). Catalysed by methylenetetrahydrofolate dehydrogenase (NADP+) / methenyltetrahydrofolate cyclohydrolase: folD.
(4) 10-Formyltetrahydrofolate <=> Tetrahydrofolate. Reaction R00943. No gene is listed for this step.

## Assimilatory sulfate reduction, sulfate => H2S (module M00176, partly present)
(1) Sulfate <=> Adenylyl sulfate. ATP + Sulfate <=> Diphosphate + Adenylyl sulfate (R00529, EC 2.7.7.4). Catalysed by sulfate adenylyltransferase subunit 1: F9K07_16035; sulfate adenylyltransferase subunit 2: cysD (F9K07_16030).
(2) Adenylyl sulfate <=> 3'-Phosphoadenylyl sulfate. Reaction R00509. No gene is listed for this step.
(3) 3'-Phosphoadenylyl sulfate <=> Sulfite. Thioredoxin + 3'-Phosphoadenylyl sulfate <=> Thioredoxin disulfide + Sulfite + Adenosine 3',5'-bisphosphate (R02021, EC 1.8.4.8). Catalysed by phosphoadenosine phosphosulfate reductase: F9K07_16025.
(4) Sulfite <=> Hydrogen sulfide. Hydrogen sulfide + 3 NADP+ + 3 H2O <=> Sulfite + 3 NADPH + 3 H+ (R00858, EC 1.8.1.2). Catalysed by sulfite reductase (NADPH) flavoprotein alpha-component: F9K07_18250, F9K07_28600; sulfite reductase (NADPH) hemoprotein beta-component: F9K07_16015.

## Isoleucine biosynthesis, pyruvate => 2-oxobutanoate (module M00535, partly present)
(1) Pyruvate <=> (R)-2-Methylmalate. Reaction R07399. No gene is listed for this step.
(2) (R)-2-Methylmalate <=> 2-Methylmaleate. (R)-2-Methylmalate <=> 2-Methylmaleate + H2O (R03896, EC 4.2.1.35). Catalysed by 3-isopropylmalate/(R)-2-methylmalate dehydratase large subunit: leuC, F9K07_19230, F9K07_24655, F9K07_30590; 3-isopropylmalate/(R)-2-methylmalate dehydratase small subunit: leuD, F9K07_24660.
(3) 2-Methylmaleate <=> D-erythro-3-Methylmalate. 2-Methylmaleate + H2O <=> D-erythro-3-Methylmalate (R03898, EC 4.2.1.35). Catalysed by 3-isopropylmalate/(R)-2-methylmalate dehydratase large subunit: leuC, F9K07_19230, F9K07_24655, F9K07_30590; 3-isopropylmalate/(R)-2-methylmalate dehydratase small subunit: leuD, F9K07_24660.
(4) D-erythro-3-Methylmalate <=> 2-Oxobutanoate. 2-Oxobutanoate + CO2 + NADH + H+ <=> D-erythro-3-Methylmalate + NAD+ (R00994, EC 1.1.1.85). Catalysed by 3-isopropylmalate dehydrogenase: leuB.

## Thiamine salvage pathway, HMP/HET => TMP (module M00899, partly present)
(1) 5-(2-Hydroxyethyl)-4-methylthiazole <=> 4-Methyl-5-(2-phosphooxyethyl)thiazole. Reaction R04448. No gene is listed for this step.
(2) New starting compound: 4-Amino-5-hydroxymethyl-2-methylpyrimidine <=> 4-Amino-2-methyl-5-(phosphooxymethyl)pyrimidine. ATP + 4-Amino-5-hydroxymethyl-2-methylpyrimidine <=> ADP + 4-Amino-2-methyl-5-(phosphooxymethyl)pyrimidine (R03471, EC 2.7.1.49). Catalysed by hydroxymethylpyrimidine/phosphomethylpyrimidine kinase: thiD, F9K07_23950.
(3) 4-Amino-2-methyl-5-(phosphooxymethyl)pyrimidine <=> 4-Amino-5-hydroxymethyl-2-methylpyrimidine diphosphate. Reaction R04509 (thiD, F9K07_23950), as in step 7 of module M00895.
(4) 4-Amino-5-hydroxymethyl-2-methylpyrimidine diphosphate + 4-Methyl-5-(2-phosphooxyethyl)thiazole <=> Thiamin monophosphate. 4-Amino-5-hydroxymethyl-2-methylpyrimidine diphosphate + 4-Methyl-5-(2-phosphooxyethyl)thiazole <=> Diphosphate + Thiamin monophosphate (R03223, EC 2.5.1.3). Catalysed by thiamine-phosphate pyrophosphorylase: F9K07_22915.

## Dimethylsulfoniopropionate (DMSP) degradation, demethylation pathway, DMSP => methanethiol (module M00990, partly present)
(1) S,S-Dimethyl-beta-propiothetin <=> 3-(Methylthio)propanoate. Reaction R10333. No gene is listed for this step.
(2) 3-(Methylthio)propanoate <=> 3-(Methylthio)propanoyl-CoA. ATP + 3-(Methylthio)propanoate + CoA <=> AMP + Diphosphate + 3-(Methylthio)propanoyl-CoA (R10820, EC 6.2.1.44). Catalysed by 3-(methylthio)propionyl---CoA ligase: F9K07_06155, F9K07_14590, F9K07_22190, F9K07_22315, F9K07_22575.
(3) 3-(Methylthio)propanoyl-CoA <=> 3-(Methylthio)acryloyl-CoA. 3-(Methylthio)propanoyl-CoA + Acceptor <=> 3-(Methylthio)acryloyl-CoA + Reduced acceptor (R11130, EC 1.3.99.41). Catalysed by 3-(methylsulfanyl)propanoyl-CoA dehydrogenase: F9K07_05465, F9K07_20460.
(4) 3-(Methylthio)acryloyl-CoA <=> Methanethiol + Acetaldehyde. 3-(Methylthio)acryloyl-CoA + 2 H2O <=> Acetaldehyde + Methanethiol + CoA + CO2 (R10936, EC 4.2.1.155). Catalysed by (methylthio)acryloyl-CoA hydratase: F9K07_12120.

## UDP-MurNAc biosynthesis, anhMurNAc => UDP-MurNAc (module M00996, partly present)
(1) 1,6-Anhydro-N-acetyl-beta-muramate <=> N-Acetylmuramic acid 6-phosphate. Reaction R12755. No gene is listed for this step.
(2) N-Acetylmuramic acid 6-phosphate <=> N-Acetylmuramate. N-Acetylmuramic acid 6-phosphate + H2O <=> N-Acetylmuramate + Orthophosphate (R11785, EC 3.1.3.105). Catalysed by N-acetyl-D-muramate 6-phosphate phosphatase: gph (F9K07_19795).
(3) N-Acetylmuramate <=> N-Acetylmuramic acid alpha-1-phosphate. N-Acetylmuramate + ATP <=> N-Acetylmuramic acid alpha-1-phosphate + ADP (R11024, EC 2.7.1.221). Catalysed by N-acetylmuramate 1-kinase: F9K07_29180.
(4) N-Acetylmuramic acid alpha-1-phosphate <=> UDP-N-acetylmuramate. N-Acetylmuramic acid alpha-1-phosphate + UTP <=> UDP-N-acetylmuramate + Diphosphate (R11025, EC 2.7.7.99). Catalysed by N-acetyl-alpha-D-muramate 1-phosphate uridylyltransferase: F9K07_29025.

## C10-C20 isoprenoid biosynthesis, bacteria (module M00364, partly present)
(1) Dimethylallyl diphosphate + Isopentenyl diphosphate <=> Geranyl diphosphate. Dimethylallyl diphosphate + Isopentenyl diphosphate <=> Diphosphate + Geranyl diphosphate (R01658, EC 2.5.1.1). Catalysed by farnesyl diphosphate synthase: F9K07_10370.
(2) Geranyl diphosphate + Isopentenyl diphosphate <=> trans,trans-Farnesyl diphosphate. Geranyl diphosphate + Isopentenyl diphosphate <=> Diphosphate + trans,trans-Farnesyl diphosphate (R02003, EC 2.5.1.10). Catalysed by farnesyl diphosphate synthase: F9K07_10370.
(3) trans,trans-Farnesyl diphosphate + Isopentenyl diphosphate <=> Geranylgeranyl diphosphate. Reaction R02061. No gene is listed for this step.

## Polyamine biosynthesis, arginine => agmatine => putrescine => spermidine (module M00133, partly present)
(1) L-Arginine <=> Agmatine. L-Arginine <=> Agmatine + CO2 (R00566, EC 4.1.1.19). Catalysed by arginine decarboxylase: F9K07_15480.
(2) Agmatine <=> Putrescine. Agmatine + H2O <=> Putrescine + Urea (R01157, EC 3.5.3.11). Catalysed by agmatinase: speB (F9K07_01055).
(3) New starting compound: S-Adenosyl-L-methionine <=> S-Adenosylmethioninamine. Reaction R00178. No gene is listed for this step.
(4) S-Adenosylmethioninamine + Putrescine <=> Spermidine. Reaction R01920. No gene is listed for this step.

## Galactose degradation, Leloir pathway, galactose => alpha-D-glucose-1P (module M00632, partly present)
(1) D-Galactose <=> alpha-D-Galactose (R10619, EC 5.1.3.3). Catalysed by aldose 1-epimerase: F9K07_09015.
(2) alpha-D-Galactose <=> alpha-D-Galactose 1-phosphate. Reaction R01092. No gene is listed for this step.
(3) alpha-D-Galactose 1-phosphate + UDP-glucose <=> UDP-alpha-D-galactose + D-Glucose 1-phosphate. Reaction R00955. No gene is listed for this step.
(4) UDP-alpha-D-galactose <=> UDP-glucose. UDP-glucose <=> UDP-alpha-D-galactose (R00291, EC 5.1.3.2). Catalysed by UDP-glucose 4-epimerase: galE (F9K07_09460), F9K07_24145.

## GDP-DDmanHep biosynthesis, sedoheptulose-7P => GDP-DDmanHep (module M01028, partly present)
(1) Sedoheptulose 7-phosphate <=> D-glycero-alpha-D-manno-Heptose 7-phosphate (R09769, EC 5.3.1.28). Catalysed by D-sedoheptulose 7-phosphate isomerase: F9K07_27465.
(2) D-glycero-alpha-D-manno-Heptose 7-phosphate <=> D-glycero-alpha-D-manno-Heptose 1,7-bisphosphate. Reaction R09770. No gene is listed for this step.
(3) D-glycero-alpha-D-manno-Heptose 1,7-bisphosphate <=> D-glycero-alpha-D-manno-Heptose 1-phosphate. D-glycero-alpha-D-manno-Heptose 1,7-bisphosphate + H2O <=> D-glycero-alpha-D-manno-Heptose 1-phosphate + Orthophosphate (R09771, EC 3.1.3.83). Catalysed by D-glycero-D-manno-heptose 1,7-bisphosphate phosphatase: gmhB.
(4) D-glycero-alpha-D-manno-Heptose 1-phosphate <=> GDP-D-glycero-alpha-D-manno-heptose. Reaction R09772. No gene is listed for this step.

## Further reactions
- (25R)-3alpha,7alpha,12alpha-Trihydroxy-5beta-cholestan-26-oyl-CoA <=> (25S)-3alpha,7alpha,12alpha-Trihydroxy-5beta-cholestan-26-oyl-CoA (R08734, EC 5.1.99.4). Catalysed by alpha-methylacyl-CoA racemase: F9K07_00095, F9K07_03065, F9K07_04250, F9K07_08005, F9K07_08135, F9K07_26150.
- (25R)-3alpha,7alpha-Dihydroxy-5beta-cholestanoyl-CoA <=> (25S)-3alpha,7alpha-Dihydroxy-5beta-cholestanoyl-CoA (R08739, EC 5.1.99.4). Catalysed by alpha-methylacyl-CoA racemase: F9K07_00095, F9K07_03065, F9K07_04250, F9K07_08005, F9K07_08135, F9K07_26150.
- 3-Oxo-OPC8-CoA <=> OPC6-CoA. OPC6-CoA + Acetyl-CoA <=> CoA + 3-Oxo-OPC8-CoA (R07891, EC 2.3.1.16). Catalysed by acetyl-CoA acyltransferase: F9K07_02990, F9K07_14675, F9K07_03075, F9K07_05485, F9K07_07780.
- 3-Oxo-OPC6-CoA <=> OPC4-CoA. OPC4-CoA + Acetyl-CoA <=> CoA + 3-Oxo-OPC6-CoA (R07895, EC 2.3.1.16). Catalysed by acetyl-CoA acyltransferase: F9K07_02990, F9K07_14675, F9K07_03075, F9K07_05485, F9K07_07780.
- 3-Oxo-OPC4-CoA <=> (+)-7-Isojasmonic acid CoA. (+)-7-Isojasmonic acid CoA + Acetyl-CoA <=> CoA + 3-Oxo-OPC4-CoA (R07899, EC 2.3.1.16). Catalysed by acetyl-CoA acyltransferase: F9K07_02990, F9K07_14675, F9K07_03075, F9K07_05485, F9K07_07780.
- Acetoacetyl-CoA <=> (R)-3-Hydroxybutanoyl-CoA. (R)-3-Hydroxybutanoyl-CoA + NADP+ <=> Acetoacetyl-CoA + NADPH + H+ (R01977, EC 1.1.1.36). Catalysed by acetoacetyl-CoA reductase: phbB (F9K07_13675).
- 2-Oxoglutarate <=> L-Glutamate. L-Glutamate + NADP+ + H2O <=> 2-Oxoglutarate + Ammonia + NADPH + H+ (R00248, EC 1.4.1.13, 1.4.1.3, 1.4.1.4). Catalysed by glutamate dehydrogenase (NAD(P)+): F9K07_11390; glutamate dehydrogenase (NADP+): F9K07_20190; glutamate synthase (NADPH) large chain: F9K07_25400; glutamate synthase (NADPH) small chain: F9K07_25395.
- D-Erythrose 4-phosphate + Glycerone phosphate <=> Sedoheptulose 1,7-bisphosphate. Sedoheptulose 1,7-bisphosphate <=> Glycerone phosphate + D-Erythrose 4-phosphate (R01829, EC 4.1.2.13). Catalysed by fructose-bisphosphate aldolase, class II: F9K07_03295.
- 5'-Methylthioadenosine <=> 5-Methylthio-D-ribose. 5'-Methylthioadenosine + H2O <=> Adenine + 5-Methylthio-D-ribose (R01401, EC 3.2.2.9). Catalysed by adenosylhomocysteine nucleosidase: F9K07_28250.
- 5'-Methylthioadenosine <=> S-Methyl-5-thio-D-ribose 1-phosphate. 5'-Methylthioadenosine + Orthophosphate <=> Adenine + S-Methyl-5-thio-D-ribose 1-phosphate (R01402, EC 2.4.2.28). Catalysed by purine-nucleoside/S-methyl-5'-thioadenosine phosphorylase / adenosine deaminase: pgeF.
- 4-Methylthio-2-oxobutanoic acid <=> L-Methionine. 4-Methylthio-2-oxobutanoic acid + L-Glutamate <=> L-Methionine + 2-Oxoglutarate (R07396, EC 2.6.1.57). Catalysed by aromatic-amino-acid transaminase: F9K07_13835.
- Uroporphyrinogen III <=> Precorrin 2. 2 S-Adenosyl-L-methionine + Uroporphyrinogen III <=> 2 S-Adenosyl-L-homocysteine + Precorrin 2 (R03194, EC 2.1.1.107). Catalysed by uroporphyrin-III C-methyltransferase: cobA (F9K07_11180); uroporphyrin-III C-methyltransferase: F9K07_08445.
- Sirohydrochlorin <=> Cobalt-sirohydrochlorin. Sirohydrochlorin + Cobalt ion <=> Cobalt-sirohydrochlorin + 2 H+ (R05807, EC 4.99.1.3). Catalysed by sirohydrochlorin cobaltochelatase: F9K07_15960.
- Cobyrinate <=> Cob(II)yrinate a,c diamide. Cobyrinate + 2 L-Glutamine + 2 ATP + 2 H2O <=> Cob(II)yrinate a,c diamide + 2 L-Glutamate + 2 ADP + 2 Orthophosphate (R05815, EC 6.3.5.11). Catalysed by cobyrinic acid a,c-diamide synthase: F9K07_17700.
- Geranylgeranyl diphosphate <=> Prephytoene diphosphate. 2 Geranylgeranyl diphosphate <=> Diphosphate + Prephytoene diphosphate (R02065, EC 2.5.1.32). Catalysed by 15-cis-phytoene synthase: hpnD (F9K07_18630).
- Prephytoene diphosphate <=> 15-cis-Phytoene. Prephytoene diphosphate <=> Diphosphate + 15-cis-Phytoene (R04218, EC 2.5.1.32). Catalysed by 15-cis-phytoene synthase: hpnD.
- trans-Anhydromevalonate 5-phosphate <=> Isopentenyl phosphate. trans-Anhydromevalonate 5-phosphate <=> Isopentenyl phosphate + CO2 (R12895, EC 4.1.1.126). Catalysed by flavin prenyltransferase: F9K07_13000, F9K07_20430.
- Chorismate <=> Isochorismate (R01717, EC 5.4.4.2). Catalysed by isochorismate synthase: F9K07_23780.
- 2-Succinylbenzoyl-CoA <=> 1,4-Dihydroxy-2-naphthoyl-CoA. 2-Succinylbenzoyl-CoA <=> 1,4-Dihydroxy-2-naphthoyl-CoA + H2O (R07263, EC 4.1.3.36). Catalysed by naphthoate synthase: F9K07_05145.
- 1,4-Dihydroxy-2-naphthoyl-CoA <=> 1,4-Dihydroxy-2-naphthoate. 1,4-Dihydroxy-2-naphthoyl-CoA + H2O <=> 1,4-Dihydroxy-2-naphthoate + CoA (R07262, EC 3.1.2.28). Catalysed by 1,4-dihydroxy-2-naphthoyl-CoA hydrolase: F9K07_01215.
- D-Lysine <=> 6-Amino-2-oxohexanoate (R13034). Catalysed by D-lysine oxidase: F9K07_22635.
- L-2-Aminoadipate <=> 2-Oxoadipate. L-2-Aminoadipate + 2-Oxoglutarate <=> 2-Oxoadipate + L-Glutamate (R01939, EC 2.6.1.39). Catalysed by 2-aminoadipate transaminase: F9K07_07330, F9K07_17515, F9K07_26670.
- 2-Oxoadipate <=> (R)-2-Hydroxyglutarate. 2-Oxoadipate + Oxygen <=> (R)-2-Hydroxyglutarate + CO2 (R13011, EC 1.13.11.93). Catalysed by 2-oxoadipate dioxygenase/decarboxylase: F9K07_03195.
- (R)-2-Hydroxyglutarate <=> 2-Oxoglutarate (R13036, EC 1.1.-.-). Catalysed by (R)-2-hydroxyglutarate dehydrogenase: F9K07_11420, F9K07_19185.
- Hydrogenobyrinate <=> Hydrogenobyrinate a,c diamide. Hydrogenobyrinate + 2 L-Glutamine + 2 ATP + 2 H2O <=> Hydrogenobyrinate a,c diamide + 2 Orthophosphate + 2 L-Glutamate + 2 ADP (R05224, EC 6.3.5.9). Catalysed by cobyrinic acid a,c-diamide synthase: F9K07_17700.
- Hydrogenobyrinate a,c diamide <=> Cob(II)yrinate a,c diamide. Hydrogenobyrinate a,c diamide + Cobalt ion + ATP + H2O <=> Cob(II)yrinate a,c diamide + Orthophosphate + ADP + H+ (R05227, EC 6.6.1.2). Catalysed by cobaltochelatase CobN: cobN (F9K07_17655); cobaltochelatase CobS: F9K07_30815.
- 2-Phosphoglycolate <=> Glycolate. 2-Phosphoglycolate + H2O <=> Glycolate + Orthophosphate (R01334, EC 3.1.3.18). Catalysed by phosphoglycolate phosphatase: F9K07_09445, gph (F9K07_26935).
- Glycolate + Oxygen <=> Glyoxylate + Hydrogen peroxide (R00475, EC 1.1.3.15). Catalysed by glycolate dehydrogenase FAD-linked subunit: F9K07_27405; glycolate dehydrogenase FAD-binding subunit: glcE (F9K07_01610); glycolate dehydrogenase iron-sulfur subunit: glcF (F9K07_01615).
- Glyoxylate + L-Glutamate <=> 2-Oxoglutarate + Glycine. Glycine + 2-Oxoglutarate <=> Glyoxylate + L-Glutamate (R00372, EC 2.6.1.-). Catalysed by 2-aminoadipate transaminase: F9K07_07330, F9K07_17515, F9K07_26670.
- Glyoxylate <=> Glycine. L-Alanine + Glyoxylate <=> Pyruvate + Glycine (R00369, EC 2.6.1.-). Catalysed by 2-aminoadipate transaminase: F9K07_07330, F9K07_17515, F9K07_26670.
- Hydroxypyruvate <=> D-Glycerate. D-Glycerate + NADP+ <=> Hydroxypyruvate + NADPH + H+ (R01392, EC 1.1.1.79, 1.1.1.81). Catalysed by glyoxylate/hydroxypyruvate/2-ketogluconate reductase: F9K07_12330, F9K07_16955; glyoxylate/hydroxypyruvate reductase: F9K07_04000.
- Uridine <=> alpha-D-Ribose 1-phosphate. Uridine + Orthophosphate <=> Uracil + alpha-D-Ribose 1-phosphate (R01876, EC 2.4.2.2). Catalysed by purine/pyrimidine-nucleoside phosphorylase: F9K07_22390.
- D-Ribulose 1-phosphate <=> Glycerone phosphate. D-Ribulose 1-phosphate <=> Glycerone phosphate + Glycolaldehyde (R12696, EC 4.1.2.17). Catalysed by L-fuculose-phosphate aldolase: F9K07_19335.
- Demethylmenaquinol <=> Menaquinol. Demethylmenaquinol + S-Adenosyl-L-methionine <=> Menaquinol + S-Adenosyl-L-homocysteine (R09736, EC 2.1.1.163). Catalysed by demethylmenaquinone methyltransferase / 2-methoxy-6-polyprenyl-1,4-benzoquinol methylase: ubiE, F9K07_26380.
- p-Tolualdehyde <=> Toluate. p-Tolualdehyde + NADP+ + H2O <=> Toluate + NADPH + H+ (R05289, EC 1.2.1.28). Catalysed by benzaldehyde dehydrogenase (NAD): F9K07_05635, F9K07_28150.
- 2-Methylbenzaldehyde <=> o-Toluate. 2-Methylbenzaldehyde + NADP+ + H2O <=> o-Toluate + NADPH + H+ (R05663, EC 1.2.1.28). Catalysed by benzaldehyde dehydrogenase (NAD): F9K07_05635, F9K07_28150.
- 3-Methylbenzaldehyde <=> m-Methylbenzoate. 3-Methylbenzaldehyde + NADP+ + H2O <=> m-Methylbenzoate + NADPH + H+ (R05664, EC 1.2.1.28). Catalysed by benzaldehyde dehydrogenase (NAD): F9K07_05635, F9K07_28150.
- Coproporphyrin III <=> Fe-coproporphyrin III. Fe-coproporphyrin III + 2 H+ <=> Coproporphyrin III + Fe2+ (R11329, EC 4.99.1.9). Catalysed by protoporphyrin/coproporphyrin ferrochelatase: F9K07_18650.
- Pyruvate <=> L-Alanine. L-Alanine + 2-Oxoglutarate <=> Pyruvate + L-Glutamate (R00258, EC 2.6.1.2). Catalysed by alanine-synthesizing transaminase: F9K07_18105.
- Anthraniloyl-CoA <=> 2-Methylquinolin-4-ol. Anthraniloyl-CoA + 2 Malonyl-CoA <=> 2-Methylquinolin-4-ol + 3 CO2 + 3 CoA (R12049, EC 2.3.1.-). Catalysed by acyl carrier protein: F9K07_08660, acpP (F9K07_09515), F9K07_27640, F9K07_27650.
- Indoleglycerol phosphate <=> Indole. Indoleglycerol phosphate <=> Indole + D-Glyceraldehyde 3-phosphate (R02340, EC 4.2.1.20). Catalysed by tryptophan synthase alpha chain: F9K07_09605; tryptophan synthase beta chain: trpB.
- Acetate <=> Acetyl-CoA. ATP + Acetate + CoA <=> AMP + Diphosphate + Acetyl-CoA (R00235, EC 6.2.1.1). Catalysed by acetyl-CoA synthetase: F9K07_02610, acs (F9K07_16990), F9K07_23000.
- D-Glucose 1-phosphate <=> UDP-glucose. UTP + D-Glucose 1-phosphate <=> Diphosphate + UDP-glucose (R00289, EC 2.7.7.9). Catalysed by UTP--glucose-1-phosphate uridylyltransferase: galU (F9K07_09470).
- L-Gulonate <=> L-Gulono-1,4-lactone. L-Gulono-1,4-lactone + H2O <=> L-Gulonate (R02933, EC 3.1.1.17). Catalysed by gluconolactonase: F9K07_00590, F9K07_01875, F9K07_07490, F9K07_07495, F9K07_09250, F9K07_22935.
- 5,10-Methylenetetrahydrofolate <=> 5-Methyltetrahydrofolate. 5-Methyltetrahydrofolate + NAD+ <=> 5,10-Methylenetetrahydrofolate + NADH + H+ (R07168, EC 1.5.1.54). Catalysed by methylenetetrahydrofolate reductase (NADH): metF (F9K07_04070).
- Thiamin monophosphate <=> Thiamine. Thiamin monophosphate + H2O <=> Thiamine + Orthophosphate (R02135, EC 3.1.3.100). Catalysed by ribosome biogenesis GTPase / thiamine phosphate phosphatase: rsgA (F9K07_21510).
- 2-trans,6-trans-Farnesal <=> Farnesoic acid. 2-trans,6-trans-Farnesal + NAD+ + H2O <=> Farnesoic acid + NADH + H+ (R08146, EC 1.2.1.3). Catalysed by aldehyde dehydrogenase (NAD+): F9K07_06860, F9K07_21395.
- L-Histidine <=> Urocanate. L-Histidine <=> Urocanate + Ammonia (R01168, EC 4.3.1.3). Catalysed by histidine ammonia-lyase: F9K07_17315.
- L-Threonine <=> 2-Oxobutanoate. L-Threonine <=> 2-Oxobutanoate + Ammonia (R00996, EC 4.3.1.19). Catalysed by threonine dehydratase: F9K07_01365, ilvA (F9K07_25635), F9K07_26695.
- S-Adenosyl-L-homocysteine <=> S-Ribosyl-L-homocysteine. S-Adenosyl-L-homocysteine + H2O <=> S-Ribosyl-L-homocysteine + Adenine (R00194, EC 3.2.2.9). Catalysed by adenosylhomocysteine nucleosidase: F9K07_28250.
- 7,8-Dihydroneopterin 3'-triphosphate <=> 6-Pyruvoyltetrahydropterin. 7,8-Dihydroneopterin 3'-triphosphate <=> 6-Pyruvoyltetrahydropterin + Triphosphate (R04286, EC 4.2.3.12). Catalysed by 6-pyruvoyltetrahydropterin/6-carboxytetrahydropterin synthase: F9K07_19735.
- Ammonia <=> L-Glutamine. ATP + L-Glutamate + Ammonia <=> ADP + Orthophosphate + L-Glutamine (R00253, EC 6.3.1.2). Catalysed by glutamine synthetase: F9K07_01075, F9K07_01115, F9K07_13630, glnA (F9K07_19760), F9K07_24750, F9K07_31170, F9K07_31315.
- Pseudaminic acid <=> CMP-pseudaminic acid. Pseudaminic acid + CTP <=> CMP-pseudaminic acid + Diphosphate (R09843, EC 2.7.7.81). Catalysed by pseudaminic acid cytidylyltransferase: pseF (F9K07_02170).
- (2R)-3-Sulfolactate <=> 3-Sulfopyruvate. (2R)-3-Sulfolactate + NAD+ <=> 3-Sulfopyruvate + NADH + H+ (R07136, EC 1.1.1.337, 1.1.1.37). Catalysed by malate dehydrogenase: F9K07_09695; L-2-hydroxycarboxylate dehydrogenase (NAD+): F9K07_00765.
- L-Arginine <=> L-Ornithine + Urea. L-Arginine + H2O <=> L-Ornithine + Urea (R00551, EC 3.5.3.1). Catalysed by arginase: rocF (F9K07_05295).
- Propanoyl-CoA <=> Propenoyl-CoA. Electron-transferring flavoprotein + Propanoyl-CoA <=> Reduced electron-transferring flavoprotein + Propenoyl-CoA (R04432, EC 1.3.8.1). Catalysed by butyryl-CoA dehydrogenase: F9K07_03930.
- 3-Oxopropanoate <=> Acetyl-CoA. 3-Oxopropanoate + CoA + NAD+ <=> Acetyl-CoA + CO2 + NADH + H+ (R00705, EC 1.2.1.18, 1.2.1.27). Catalysed by malonate-semialdehyde dehydrogenase (acetylating) / methylmalonate-semialdehyde dehydrogenase: F9K07_01720.
- 3-Oxopropanoate <=> Acetyl-CoA. 3-Oxopropanoate + CoA + NADP+ <=> Acetyl-CoA + CO2 + NADPH + H+ (R00706, EC 1.2.1.18). Catalysed by malonate-semialdehyde dehydrogenase (acetylating) / methylmalonate-semialdehyde dehydrogenase: F9K07_01720.
- Cyclohexane-1-carbonyl-CoA <=> Cyclohex-1-ene-1-carbonyl-CoA. Cyclohexane-1-carbonyl-CoA + Acceptor <=> Cyclohex-1-ene-1-carbonyl-CoA + Reduced acceptor (R05619, EC 1.3.-.-). Catalysed by cyclohexanecarboxyl-CoA dehydrogenase: F9K07_08010.
- Acetoacetate <=> (R)-3-Hydroxybutanoate. (R)-3-Hydroxybutanoate + NAD+ <=> Acetoacetate + NADH + H+ (R01361, EC 1.1.1.30). Catalysed by 3-hydroxybutyrate dehydrogenase: F9K07_12885.
- 1-Dephospho-KDO2-lipid A <=> 1-PEtN-KDO2-lipid A. Phosphatidylethanolamine + 1-Dephospho-KDO2-lipid A <=> Diacylglycerol + 1-PEtN-KDO2-lipid A (R12202, EC 2.7.8.43). Catalysed by lipid A ethanolaminephosphotransferase: F9K07_28345.
- L-Serine <=> Pyruvate. L-Serine <=> Pyruvate + Ammonia (R00220, EC 4.3.1.19). Catalysed by threonine dehydratase: F9K07_01365, ilvA, F9K07_26695.
- 3-Aminopropanal <=> beta-Alanine. 3-Aminopropanal + NAD+ + H2O <=> beta-Alanine + NADH + H+ (R00904, EC 1.2.1.3). Catalysed by aldehyde dehydrogenase (NAD+): F9K07_06860, F9K07_21395.
- 8-Amino-7-(carboxyamino)nonanoate <=> Dethiobiotin. 8-Amino-7-(carboxyamino)nonanoate + ATP <=> Dethiobiotin + ADP + Orthophosphate (R12934, EC 6.3.3.3). Catalysed by dethiobiotin synthetase: bioD.
- L-Histidine <=> Hercynine. L-Histidine + 3 S-Adenosyl-L-methionine + H+ <=> Hercynine + 3 S-Adenosyl-L-homocysteine (R01169, EC 2.1.1.44). Catalysed by L-histidine Nalpha-methyltransferase: egtD (F9K07_09045).
- 1D-myo-Inositol 3-phosphate <=> myo-Inositol. 1D-myo-Inositol 3-phosphate + H2O <=> myo-Inositol + Orthophosphate (R01187, EC 3.1.3.25). Catalysed by myo-inositol-1(or 4)-monophosphatase: F9K07_11120.
- N4-Acetylaminobutanal <=> 4-Acetamidobutanoate. N4-Acetylaminobutanal + NAD+ + H2O <=> 4-Acetamidobutanoate + NADH + H+ (R05050, EC 1.2.1.3). Catalysed by aldehyde dehydrogenase (NAD+): F9K07_06860, F9K07_21395.
- gamma-L-Glutamylputrescine <=> gamma-Glutamyl-gamma-aminobutyraldehyde. gamma-L-Glutamylputrescine + H2O + Oxygen <=> gamma-Glutamyl-gamma-aminobutyraldehyde + Ammonia + Hydrogen peroxide (R07415, EC 1.4.3.-). Catalysed by gamma-glutamylputrescine oxidase: F9K07_01060.
- (S)-Malate <=> Pyruvate + CO2. (S)-Malate + NADP+ <=> Pyruvate + CO2 + NADPH + H+ (R00216, EC 1.1.1.40). Catalysed by malate dehydrogenase (oxaloacetate-decarboxylating)(NADP+): F9K07_09395, F9K07_29150.
- 1-Acyl-sn-glycerol 3-phosphate <=> Phosphatidate. Phosphatidate + CoA <=> 1-Acyl-sn-glycerol 3-phosphate + Acyl-CoA (R02241, EC 2.3.1.51). Catalysed by 1-acyl-sn-glycerol-3-phosphate acyltransferase: F9K07_03825, F9K07_23880.
- 1,2-Diacyl-sn-glycerol <=> Triacylglycerol. Triacylglycerol + CoA <=> 1,2-Diacyl-sn-glycerol + Acyl-CoA (R02251, EC 2.3.1.20). Catalysed by wax synthase / diacylglycerol O-acyltransferase: F9K07_05380.
- 2,5-Dioxopentanoate <=> 2-Oxoglutarate. 2,5-Dioxopentanoate + NADP+ + H2O <=> 2-Oxoglutarate + NADPH + H+ (R00264, EC 1.2.1.3). Catalysed by aldehyde dehydrogenase (NAD+): F9K07_06860, F9K07_21395.
- (S)-1-Pyrroline-5-carboxylate <=> L-Proline. L-Proline + NAD+ <=> (S)-1-Pyrroline-5-carboxylate + NADH + H+ (R01248, EC 1.5.1.2). Catalysed by pyrroline-5-carboxylate reductase: F9K07_03480.
- Prephenate <=> L-Arogenate. Oxaloacetate + L-Arogenate <=> L-Aspartate + Prephenate (R01731, EC 2.6.1.57). Catalysed by aromatic-amino-acid transaminase: F9K07_13835.
- Benzaldehyde <=> Benzoate. Benzaldehyde + NAD+ + H2O <=> Benzoate + NADH + H+ (R01419, EC 1.2.1.28). Catalysed by benzaldehyde dehydrogenase (NAD): F9K07_05635, F9K07_28150.
- L-Arogenate <=> L-Phenylalanine. L-Arogenate <=> L-Phenylalanine + H2O + CO2 (R00691, EC 4.2.1.51). Catalysed by chorismate mutase / prephenate dehydratase: pheA.
- Betaine aldehyde <=> Betaine. Betaine aldehyde + NAD+ + H2O <=> Betaine + NADH + 2 H+ (R02565, EC 1.2.1.8). Catalysed by betaine-aldehyde dehydrogenase: F9K07_10015.
- Betaine aldehyde <=> Betaine. Betaine aldehyde + NADP+ + H2O <=> Betaine + NADPH + 2 H+ (R02566, EC 1.2.1.8). Catalysed by betaine-aldehyde dehydrogenase: F9K07_10015.
- Nitrate <=> Nitrite. Nitrate + Hydroquinone <=> Nitrite + Quinone + H2O (R09497, EC 1.7.5.1). Catalysed by nitrate reductase / nitrite oxidoreductase, alpha subunit: F9K07_14885; nitrate reductase / nitrite oxidoreductase, beta subunit: narH; nitrate reductase gamma subunit: narI.
- Starch <=> D-Glucose 1-phosphate. Starch + Orthophosphate <=> Amylose + D-Glucose 1-phosphate (R02111, EC 2.4.1.1). Catalysed by 4-alpha-glucanotransferase: treY.
- Hexadecanoic acid <=> Palmitoyl-CoA. ATP + Hexadecanoic acid + CoA <=> AMP + Palmitoyl-CoA + Diphosphate (R01280, EC 6.2.1.3). Catalysed by long-chain-fatty-acid---CoA ligase: F9K07_00235, F9K07_03140, F9K07_03635, F9K07_03765, F9K07_05805, F9K07_08480, F9K07_19670, F9K07_28255.
- Ubiquinone + NADH + H+ => Ubiquinol + NAD+. Ubiquinone + NADH + H+ + 4 H+ <=> Ubiquinol + NAD+ + 4 H+ (R11945, EC 7.1.1.2). Catalysed by NADH-quinone oxidoreductase subunit A: F9K07_11285; NADH-quinone oxidoreductase subunit B: F9K07_11290; NADH-quinone oxidoreductase subunit C: F9K07_11295; NADH-quinone oxidoreductase subunit D: F9K07_11300; NADH-quinone oxidoreductase subunit E: nuoE (F9K07_11305); NADH-quinone oxidoreductase subunit F: nuoF (F9K07_11310); NADH-quinone oxidoreductase subunit G: F9K07_11315; NADH-quinone oxidoreductase subunit H: nuoH (F9K07_11320); NADH-quinone oxidoreductase subunit I: nuoI (F9K07_11325); NADH-quinone oxidoreductase subunit J: F9K07_11330; NADH-quinone oxidoreductase subunit K: nuoK (F9K07_11335); NADH-quinone oxidoreductase subunit L: nuoL (F9K07_11340); NADH-quinone oxidoreductase subunit M: F9K07_11345; NADH-quinone oxidoreductase subunit N: nuoN (F9K07_11350).
- D-Ribose 5-phosphate <=> 5-Phospho-alpha-D-ribose 1-diphosphate. ATP + D-Ribose 5-phosphate <=> AMP + 5-Phospho-alpha-D-ribose 1-diphosphate (R01049, EC 2.7.6.1). Catalysed by ribose-phosphate pyrophosphokinase: F9K07_20320.
- Thiosulfate <=> Sulfate. Thiosulfate + 5 H2O + 8 Ferricytochrome c <=> 2 Sulfate + 8 Ferrocytochrome c + 10 H+ (R10151). Catalysed by L-cysteine S-thiosulfotransferase: soxA (F9K07_22655); L-cysteine S-thiosulfotransferase: soxX (F9K07_22650); S-sulfosulfanyl-L-cysteine sulfohydrolase: soxB (F9K07_22645); sulfane dehydrogenase subunit SoxC: soxC (F9K07_22680), soxC (F9K07_22785); sulfur-oxidizing protein SoxY: soxY (F9K07_22665); sulfur-oxidizing protein SoxZ: soxZ (F9K07_22660); S-disulfanyl-L-cysteine oxidoreductase SoxD: F9K07_22675, F9K07_22780.
